Prevotella_9 (cgj-tang/MAMBO_MCMC_run): genome-scale metabolic model of an organism or community that the file does not name
File Prevotella_9.xml in the GitHub repository cgj-tang/MAMBO_MCMC_run.

The model has 841 reactions, 856 metabolites and 459 genes. Metabolites by compartment: cytosol_0 790, extracellular_0 66.
The model file names no subsystems; reactions are grouped by the subsystem or pathway that their identifiers have in BiGG, VMH, KEGG or MetaCyc, so a group may be only a fragment of its pathway.

Subsystems (reactions, genes):
- Reactions with no subsystem: 263, 166
- Transport: 72, 40
- Exchange and demand reactions: 69, 0
- Purine metabolism: 52, 35
- Pyrimidine metabolism: 42, 36
- Fatty acid biosynthesis: 27, 8
- Porphyrin and chlorophyll metabolism: 27, 5
- Lipopolysaccharide biosynthesis: 18, 11
- Glycine, serine and threonine metabolism: 14, 15
- Folate biosynthesis: 13, 11
- Ubiquinone and other terpenoid-quinone biosynthesis: 13, 7
- Terpenoid backbone biosynthesis: 12, 8
- Glycolysis / Gluconeogenesis: 12, 12
- Nicotinate and nicotinamide metabolism: 12, 12
- Amino sugar and nucleotide sugar metabolism: 12, 12
- Phenylalanine, tyrosine and tryptophan biosynthesis: 11, 9
- Cysteine and methionine metabolism: 10, 7
- Starch and sucrose metabolism: 10, 12
- Galactose metabolism: 9, 7
- Riboflavin metabolism: 8, 5
- Alanine, aspartate and glutamate metabolism: 8, 11
- Pentose phosphate pathway: 7, 6
- Streptomycin biosynthesis: 6, 7
- Fructose and mannose metabolism: 6, 7
- Thiamine metabolism: 6, 5
- Peptidoglycan biosynthesis: 6, 4
- One carbon pool by folate: 6, 4
- Lysine biosynthesis: 5, 6
- Histidine metabolism: 5, 5
- Vitamin B6 metabolism: 5, 5
- Pentose and glucuronate interconversions: 4, 3
- Glycerophospholipid metabolism: 4, 2
- Pantothenate and CoA biosynthesis: 4, 3
- Citrate cycle (TCA cycle): 3, 4
- Arginine and proline metabolism: 3, 2
- D-Glutamine and D-glutamate metabolism: 3, 3
- Valine, leucine and isoleucine degradation: 3, 1
- Methane metabolism: 3, 3
- Nitrogen metabolism: 3, 2
- Butanoate metabolism: 3, 4
- Propanoate metabolism: 3, 3
- Taurine and hypotaurine metabolism: 2, 2
- superpathway of chorismate metabolism: 2, 1
- D-Alanine metabolism: 2, 2
- Pyruvate metabolism: 2, 2
- Glutathione metabolism: 2, 3
- Carbon fixation in photosynthetic organisms: 2, 2
- long-chain fatty acid activation: 2, 2
- Lipid A-core biosynthesis (E. coli K-12): 2, 0
- Lipoic acid metabolism: 1, 1
- S-adenosyl-L-methionine cycle I: 1, 1
- trehalose biosynthesis I: 1, 1
- Aminobenzoate degradation: 1, 3
- ophiobolin F biosynthesis: 1, 2
- superpathway of (Kdo)2-lipid A biosynthesis: 1, 1
- ATP biosynthesis: 1, 5
- sedoheptulose bisphosphate bypass: 1, 1
- Butirosin and neomycin biosynthesis: 1, 1
- Biotin metabolism: 1, 1
- Glyoxylate and dicarboxylate metabolism: 1, 1
- superpathway of histidine, purine, and pyrimidine biosynthesis: 1, 2
- Phenylalanine metabolism: 1, 2
- aerobic respiration I (cytochrome c): 1, 2
- rubber biosynthesis: 1, 1
- Carbon fixation pathways in prokaryotes: 1, 2
- Valine, leucine and isoleucine biosynthesis: 1, 0
- aminopropanol phosphate biosynthesis II: 1, 0
- Tropane, piperidine and pyridine alkaloid biosynthesis: 1, 0
- Lysine degradation: 1, 0
- L-isoleucine degradation I: 1, 0
- Sulfur metabolism: 1, 0
- L-leucine degradation I: 1, 0

Biomass reaction GramNegativeBiomass auto biomass: 35.5403 H2O + 40.1102 ATP + 0.00309647 NAD + 0.00309647 NADP + 0.00309647 CoA + 0.00309647 FAD + 0.00309647 Pyridoxal phosphate + 0.00309647 S-Adenosyl-L-methionine + 0.219088 L-Glutamate + 0.00309647 Heme + 0.00309647 Mn2+ + 0.50987 Glycine + 0.00309647 Zn2+ + 0.427934 L-Alanine + 0.135407 GTP + 0.285438 L-Lysine + 0.200831 L-Aspartate + 0.00309647 GSH + 0.00309647 Sulfate + 0.246697 L-Arginine + 0.0841036 CTP + 0.219088 L-Glutamine + 0.179456 L-Serine + 0.00309647 TPP + 0.00309647 Cu2+ + 0.127801 L-Methionine + 0.0908319 UTP + 0.00309647 Ca2+ + 0.0472019 L-Tryptophan + 0.154519 L-Phenylalanine + 0.120677 L-Tyrosine + 0.0761465 L-Cysteine + 0.00309647 Tetrahydrofolate + 0.00309647 Cl- + 0.375389 L-Leucine + 0.0175229 dATP + 0.00309647 Putrescine + 0.0792636 L-Histidine + 0.184355 L-Proline + 0.200831 L-Asparagine + 0.00309647 Co2+ + 0.352233 L-Valine + 0.211073 L-Threonine + 0.00309647 Calomide + 0.00309647 10-Formyltetrahydrofolate + 0.00309647 K+ + 0.00309647 Riboflavin + 0.0145199 dGTP + 0.00309647 Mg + 0.00309647 Spermidine + 0.241799 L-Isoleucine + 0.00309647 5-Methyltetrahydrofolate + 0.0145199 dCTP + 0.0175229 TTP + 0.00309647 Siroheme + 0.0250106 Bactoprenyl diphosphate + 0.00309647 Fe2+ + 0.00309647 fe3 + 0.00309647 ACP + 0.00309647 2-Demethylmenaquinone 8 + 0.0250106 core oligosaccharide lipid A + 0.00309647 Menaquinone 8 + 0.010648 phosphatidylethanolamine dioctadecanoyl + 0.010648 Phosphatidylglycerol dioctadecanoyl + 0.00309647 Ubiquinone-8 + 0.0250106 Peptidoglycan polymer (n subunits) + 0.010648 Diisoheptadecanoylphosphatidylethanolamine + 0.010648 Dianteisoheptadecanoylphosphatidylethanolamine + 0.010648 Diisoheptadecanoylphosphatidylglycerol + 0.010648 Dianteisoheptadecanoylphosphatidylglycerol + 0.010648 Stearoylcardiolipin (B. subtilis) + 0.010648 Isoheptadecanoylcardiolipin (B. subtilis) + 0.010648 Anteisoheptadecanoylcardiolipin (B. subtilis) + Protein biosynthesis + DNA replication + RNA transcription => 40 ADP + 39.9969 Phosphate + 0.484604 PPi + 40 H+ + 0.00309647 Dimethylbenzimidazole + 0.00309647 Cobinamide + Biomass + 0.00309647 apo-ACP + 0.0250106 Peptidoglycan polymer (n-1 subunits)